One subsystem of TBhypo3838 (celawson87/reverseEcology), a genome-scale metabolic model of an organism or community that the file does not name: 4 reactions and 4 genes.
The model file names no subsystems; reactions are grouped by the subsystem or pathway that their identifiers have in BiGG, VMH, KEGG or MetaCyc, so a group may be only a fragment of its pathway.

1. beta-D-Glucose-6-phosphate:NADP+ 1-oxoreductase, EC 1.1.1.49
   beta-D-Glucose 6-phosphate + NADP ⇌ 6-phospho-D-glucono-1-5-lactone + H+ + NADPH  (cytosol)
   Genes: TBhypo3838_CDS_607

2. 6-Phospho-D-glucono-1,5-lactone lactonohydrolase, EC 3.1.1.31
   H2O + 6-phospho-D-glucono-1-5-lactone → 6-Phospho-D-gluconate + H+  (cytosol)
   Genes: TBhypo3838_CDS_609

3. 6-Phospho-D-gluconate:NADP+ 2-oxidoreductase (decarboxylating), EC 1.1.1.351, 1.1.1.44
   6-Phospho-D-gluconate + NADP → NADPH + D-Ribulose5-phosphate + CO2  (cytosol)
   Genes: TBhypo3838_CDS_608

4. 2-Deoxy-D-ribose-5-phosphate acetaldehyde-lyase, EC 4.1.2.4
   deoxyribose-5-phosphate ⇌ Glyceraldehyde3-phosphate + Acetaldehyde  (cytosol)
   Genes: TBhypo3838_CDS_724

Subsystem: Pentose phosphate pathway